KBase model GCF_000175095.2: Fatty acid elongation
Organism: Nitrosomonas sp. AL212
17 reactions and 3 genes.
The model file names no subsystems; reactions are grouped by the subsystem or pathway that their identifiers have in BiGG, VMH, KEGG or MetaCyc, so a group may be only a fragment of its pathway.

1. (S)-3-Hydroxyhexadecanoyl-CoA:NAD+ oxidoreductase (rxn03239_c0), EC 1.1.1.211, 1.1.1.35
   NAD + (S)-3-Hydroxyhexadecanoyl-CoA <-> NADH + H+ + 3-Oxopalmitoyl-CoA  (cytosol)
   Genes: NAL212_RS09050

2. myristoyl-CoA:acetylCoA C-myristoyltransferase (rxn02804_c0), EC 2.3.1.155, 2.3.1.16
   Acetyl-CoA + Myristoyl-CoA <-> CoA + 3-Oxopalmitoyl-CoA  (cytosol)
   Genes: NAL212_RS01685 and NAL212_RS09045

3. Hexanoyl-CoA:acetyl-CoA C-acyltransferase (rxn03248_c0), EC 2.3.1.16
   Acetyl-CoA + Hexanoyl-CoA <-> CoA + 3-Oxooctanoyl-CoA  (cytosol)
   Genes: NAL212_RS01685 and NAL212_RS09045

4. (S)-Hydroxyoctanoyl-CoA:NAD+ oxidoreductase (rxn03246_c0), EC 1.1.1.211, 1.1.1.35
   NAD + (S)-Hydroxyoctanoyl-CoA <-> NADH + H+ + 3-Oxooctanoyl-CoA  (cytosol)
   Genes: NAL212_RS09050

5. (S)-Hydroxydecanoyl-CoA hydro-lyase (rxn03245_c0), EC 4.2.1.17, 4.2.1.74
   (S)-Hydroxydecanoyl-CoA <-> H2O + (2E)-Decenoyl-CoA  (cytosol)
   Genes: NAL212_RS09050

6. (S)-3-Hydroxydodecanoyl-CoA hydro-lyase (rxn02911_c0), EC 4.2.1.17, 4.2.1.74
   (S)-3-Hydroxydodecanoyl-CoA <-> H2O + (2E)-Dodecenoyl-CoA  (cytosol)
   Genes: NAL212_RS09050

7. (S)-3-Hydroxytetradecanoyl-CoA:NAD+ oxidoreductase (rxn06777_c0), EC 1.1.1.211, 1.1.1.35
   NAD + (S)-3-Hydroxytetradecanoyl-CoA <-> NADH + H+ + 3-Oxotetradecanoyl-CoA  (cytosol)
   Genes: NAL212_RS09050

8. Lauroyl-CoA:acetyl-CoA C-acyltransferase (rxn06510_c0), EC 2.3.1.16
   Acetyl-CoA + Lauroyl-CoA <-> CoA + 3-Oxotetradecanoyl-CoA  (cytosol)
   Genes: NAL212_RS01685 and NAL212_RS09045

9. (S)-3-Hydroxyhexadecanoyl-CoA hydro-lyase (rxn03240_c0), EC 4.2.1.17, 4.2.1.74
   (S)-3-Hydroxyhexadecanoyl-CoA <-> H2O + (2E)-Hexadecenoyl-CoA  (cytosol)
   Genes: NAL212_RS09050

10. (S)-Hydroxydecanoyl-CoA:NAD+ oxidoreductase (rxn03244_c0), EC 1.1.1.211, 1.1.1.35
   NAD + (S)-Hydroxydecanoyl-CoA <-> NADH + H+ + 3-Oxodecanoyl-CoA  (cytosol)
   Genes: NAL212_RS09050

11. Octanoyl-CoA:acetyl-CoA C-acyltransferase (rxn02680_c0), EC 2.3.1.16
   Acetyl-CoA + Octanoyl-CoA <-> CoA + 3-Oxodecanoyl-CoA  (cytosol)
   Genes: NAL212_RS09045 and NAL212_RS01685

12. (S)-Hydroxyoctanoyl-CoA hydro-lyase (rxn03247_c0), EC 4.2.1.17, 4.2.1.74
   (S)-Hydroxyoctanoyl-CoA <-> H2O + (2E)-Octenoyl-CoA  (cytosol)
   Genes: NAL212_RS09050

13. Decanoyl-CoA:acetyl-CoA C-acyltransferase (rxn03243_c0), EC 2.3.1.16
   Acetyl-CoA + Decanoyl-CoA <-> CoA + 3-Oxododecanoyl-CoA  (cytosol)
   Genes: NAL212_RS01685 and NAL212_RS09045

14. (S)-3-Hydroxydodecanoyl-CoA:NAD+ oxidoreductase (rxn03242_c0), EC 1.1.1.211, 1.1.1.35
   NAD + (S)-3-Hydroxydodecanoyl-CoA <-> NADH + H+ + 3-Oxododecanoyl-CoA  (cytosol)
   Genes: NAL212_RS09050

15. (S)-Hydroxyhexanoyl-CoA:NAD+ oxidoreductase (rxn03249_c0), EC 1.1.1.211, 1.1.1.35
   NAD + (S)-Hydroxyhexanoyl-CoA <-> NADH + H+ + 3-Oxohexanoyl-CoA  (cytosol)
   Genes: NAL212_RS09050

16. butanoyl-CoA:acetyl-CoA C-butanoyltransferase (rxn00874_c0), EC 2.3.1.16, 2.3.1.9
   Acetyl-CoA + Butyryl-CoA <-> CoA + 3-Oxohexanoyl-CoA  (cytosol)
   Genes: (NAL212_RS09045 and NAL212_RS01685) or (NAL212_RS09045 and NAL212_RS01685)

17. (S)-3-Hydroxytetradecanoyl-CoA hydro-lyase (rxn03241_c0), EC 4.2.1.17, 4.2.1.74
   (S)-3-Hydroxytetradecanoyl-CoA <-> H2O + (2E)-Tetradecenoyl-CoA  (cytosol)
   Genes: NAL212_RS09050

Genes: NAL212_RS09050, NAL212_RS01685, NAL212_RS09045